One subsystem of Halomonas_elongata_DL7_SEED_model (elenagasl/regolith-fertilization-models), a genome-scale metabolic model of Halomonas elongata: 7 reactions and 7 genes.
The model file names no subsystems; reactions are grouped by the subsystem or pathway that their identifiers have in BiGG, VMH, KEGG or MetaCyc, so a group may be only a fragment of its pathway.

1. galactarate hydro lyase 5 dehydro 4 deoxy D glucarate forming, EC 4.2.1.42
   D-Mucic acid -> H2O + 5-Dehydro-4-deoxy-D-glucarate  (cytosol_0)
   Genes: fig|2746.29.peg.2684 or fig|2746.29.peg.1536

2. 5-Dehydro-4-deoxy-D-glucarate hydro-lyase (decarboxylating), EC 4.2.1.41
   H+ + 5-Dehydro-4-deoxy-D-glucarate -> H2O + CO2 + 2,5-Dioxopentanoate  (cytosol_0)
   Genes: fig|2746.29.peg.2688

3. rxn07488, EC 5.1.3.-
   GDP-L-gulose <-> GDP-L-galactose  (cytosol_0)
   Genes: fig|2746.29.peg.7

4. rxn07493, EC 2.7.7.-, 2.7.7.69
   Phosphate + H+ + GDP-L-galactose <-> GDP + L-Galactose 1-phosphate  (cytosol_0)
   Genes: fig|2746.29.peg.2757

5. L-Arabinonate hydro-lyase, EC 4.2.1.25
   L-Arabinonate -> H2O + 2-Dehydro-3-deoxy-L-pentonate  (cytosol_0)
   Genes: fig|2746.29.peg.2002

6. D-glucarate hydro-lyase, EC 4.2.1.40
   D-Glucarate -> H2O + 2-Dehydro-3-deoxy-D-glucarate  (cytosol_0)
   Genes: fig|2746.29.peg.2683

7. D-Glucarate hydro-lyase, EC 4.2.1.40
   D-Glucarate -> H2O + 5-Dehydro-4-deoxy-D-glucarate  (cytosol_0)
   Genes: fig|2746.29.peg.2683

Genes: fig|2746.29.peg.2684, fig|2746.29.peg.1536, fig|2746.29.peg.7, fig|2746.29.peg.2688, fig|2746.29.peg.2002, fig|2746.29.peg.2683, fig|2746.29.peg.2757

Subsystem: Ascorbate and aldarate metabolism